One subsystem of 2702.97 (emmamglass/bacterialvaginosis_interactions), a genome-scale metabolic model of Gardnerella vaginalis: 3 reactions and 3 genes.
The model file names no subsystems; reactions are grouped by the subsystem or pathway that their identifiers have in BiGG, VMH, KEGG or MetaCyc, so a group may be only a fragment of its pathway.
Identifiers like gvg:HMPREF0421_21285 are KEGG genes, often of other species, which seem to stand in for this genome's matching genes.

1. cis-3-Chloro-2-propene-1-ol:NAD+ oxidoreductase, EC 1.1.1.1
   cis-3-Chloro-2-propene-1-ol + NAD <=> cis-3-Chloroallyl aldehyde + NADH + H+  (cytosol)
   Genes: gvg:HMPREF0421_21285 or gvg:HMPREF0421_20841

2. Reduced Ferredoxin:Acetylene Oxidoreductase (Atp-Hydrolysing), EC 1.18.6.1
   Ethyne + H2O + ATP + H+ + Reducedferredoxin <=> Ethylene + ADP + Phosphate + Oxidizedferredoxin  (cytosol)
   Genes: cyp:PCC8801_1785

3. rxn04782, EC 4.1.1.-
   3-Oxopropanoate + H+ <=> CO2 + Acetaldehyde  (cytosol)

Genes: gvg:HMPREF0421_21285, gvg:HMPREF0421_20841, cyp:PCC8801_1785

Subsystem: Chloroalkane and chloroalkene degradation